A KEGG organism pathway
Organism: Staphylococcus aureus 08BA02176 (LA-MRSA) (Prokaryotes > Bacteria > Bacilli > Staphylococcus)
The steps and any description are KEGG's general ones. This genome's genes are matched to them by orthology.

Reactions
L-Ornithine <=> D-Ornithine (R00672, EC 5.1.1.12). Catalysed by ornithine racemase: C248_2216.
D-Ornithine => N5-Citryl-D-ornithine. D-Ornithine + Citrate + ATP <=> N5-Citryl-D-ornithine + AMP + Diphosphate (R12353, EC 6.3.2.58). Catalysed by D-ornithine---citrate ligase: C248_2219.
N5-Citryl-D-ornithine => Staphyloferrin A. N5-Citryl-D-ornithine + Citrate + ATP <=> Staphyloferrin A + AMP + Diphosphate (R12354, EC 6.3.2.57). Catalysed by staphyloferrin A synthase: C248_2217.
L-Serine => O-Phospho-L-serine. ATP + L-Serine <=> ADP + O-Phospho-L-serine (R12344, EC 2.7.1.225). Catalysed by L-serine kinase (ATP) / ParB family transcriptional regulator, heme-responsive regulator: C248_0112.
O-Phospho-L-serine => N-[(2S)-2-Amino-2-carboxyethyl]-L-glutamate. O-Phospho-L-serine + L-Glutamate <=> N-[(2S)-2-Amino-2-carboxyethyl]-L-glutamate + Orthophosphate (R11705, EC 2.5.1.140). Catalysed by N-(2-amino-2-carboxyethyl)-L-glutamate synthase: C248_0104.
N-[(2S)-2-Amino-2-carboxyethyl]-L-glutamate => L-2,3-Diaminopropanoate. N-[(2S)-2-Amino-2-carboxyethyl]-L-glutamate + NAD+ + H2O <=> 2-Oxoglutarate + L-2,3-Diaminopropanoate + NADH + H+ (R11655, EC 1.5.1.51). Catalysed by N-[(2S)-2-amino-2-carboxyethyl]-L-glutamate dehydrogenase: C248_0105.
L-2,3-Diaminopropanoate => 2-[(L-Alanin-3-ylcarbamoyl)methyl]-2-hydroxybutanedioate. ATP + L-2,3-Diaminopropanoate + Citrate <=> AMP + Diphosphate + 2-[(L-Alanin-3-ylcarbamoyl)methyl]-2-hydroxybutanedioate (R12308, EC 6.3.2.54). Catalysed by L-2,3-diaminopropanoate---citrate ligase: C248_0108.
2-[(L-Alanin-3-ylcarbamoyl)methyl]-2-hydroxybutanedioate => 2-[(2-Aminoethylcarbamoyl)methyl]-2-hydroxybutanedioate. 2-[(L-Alanin-3-ylcarbamoyl)methyl]-2-hydroxybutanedioate <=> 2-[(2-Aminoethylcarbamoyl)methyl]-2-hydroxybutanedioate + CO2 (R12309, EC 4.1.1.117). Catalysed by 2-[(L-alanin-3-ylcarbamoyl)methyl]-2-hydroxybutanedioate decarboxylase: C248_0111.
2-[(2-Aminoethylcarbamoyl)methyl]-2-hydroxybutanedioate => 2-[(L-Alanin-3-ylcarbamoyl)methyl]-3-(2-aminoethylcarbamoyl)-2-hydroxypropanoate. ATP + 2-[(2-Aminoethylcarbamoyl)methyl]-2-hydroxybutanedioate + L-2,3-Diaminopropanoate <=> AMP + Diphosphate + 2-[(L-Alanin-3-ylcarbamoyl)methyl]-3-(2-aminoethylcarbamoyl)-2-hydroxypropanoate (R12311, EC 6.3.2.55). Catalysed by 2-[(L-alanin-3-ylcarbamoyl)methyl]-3-(2-aminoethylcarbamoyl)-2-hydroxypropanoate/diaminobutyryl-citryl-ethanolamine synthase: C248_0109.
2-[(L-Alanin-3-ylcarbamoyl)methyl]-3-(2-aminoethylcarbamoyl)-2-hydroxypropanoate => Staphyloferrin B. ATP + 2-[(L-Alanin-3-ylcarbamoyl)methyl]-3-(2-aminoethylcarbamoyl)-2-hydroxypropanoate + 2-Oxoglutarate <=> AMP + Diphosphate + Staphyloferrin B (R12312, EC 6.3.2.56). Catalysed by staphyloferrin B/achromobactin synthase: C248_0106.

The pathway described above: Biosynthesis of various other secondary metabolites - Staphylococcus aureus 08BA02176 (LA-MRSA)
KEGG pathway saub00997
Class: Metabolism > Biosynthesis of other secondary metabolites
